Biosynthesis of secondary metabolites - Streptomonospora nanhaiensis (part 2 of 3)
KEGG pathway snah01110
Organism: Streptomonospora nanhaiensis (Prokaryotes > Bacteria > Actinomycetota > Streptomonospora)
Projected from a reference pathway through KEGG orthologs, so not all of it need apply to this organism.

Photorespiration (module M00532, partly present):
Step 6: Glycine <=> L-Serine. 5,10-Methylenetetrahydrofolate + Glycine + H2O <=> Tetrahydrofolate + L-Serine (R00945, EC 2.1.2.1). Catalysed by glycine hydroxymethyltransferase: OUQ99_25100.
Step 7: L-Serine + Glyoxylate <=> Hydroxypyruvate + Glycine (R00588, EC 2.6.1.45). Catalysed by alanine-glyoxylate transaminase / serine-glyoxylate transaminase / serine-pyruvate transaminase: OUQ99_12360, OUQ99_16265.
Step 8: Hydroxypyruvate <=> D-Glycerate. Reaction R01388 or R01392. No gene is listed for this step.
Step 9: D-Glycerate <=> 3-Phospho-D-glycerate. Reaction R01514. No gene is listed for this step.
Step 10: From the product of step 7: Glycine <=> Ammonia. Glycine + Tetrahydrofolate + NAD+ <=> 5,10-Methylenetetrahydrofolate + Ammonia + CO2 + NADH + H+ (R01221, EC 1.4.1.27). Catalysed by glycine cleavage system P protein (glycine dehydrogenase): gcvP (OUQ99_20190); dihydrolipoyl dehydrogenase: lpdA (OUQ99_01080), lpdA (OUQ99_08370); glycine cleavage system T protein (aminomethyltransferase): gcvT (OUQ99_25090); glycine cleavage system H protein: gcvH (OUQ99_20770), gcvH (OUQ99_25095).

Threonine biosynthesis, aspartate => homoserine => threonine (module M00018, partly present):
Step 1: L-Aspartate <=> 4-Phospho-L-aspartate. Reaction R00480 (OUQ99_31040), as in step 1 of module M00527.
Step 2: 4-Phospho-L-aspartate <=> L-Aspartate 4-semialdehyde. Reaction R02291 (OUQ99_31035), as in step 2 of module M00527.
Step 3: L-Aspartate 4-semialdehyde <=> L-Homoserine. L-Homoserine + NAD+ <=> L-Aspartate 4-semialdehyde + NADH + H+ (R01773, EC 1.1.1.3). Catalysed by homoserine dehydrogenase: OUQ99_25675. Alternatively: L-Homoserine + NADP+ <=> L-Aspartate 4-semialdehyde + NADPH + H+ (R01775, EC 1.1.1.3). Catalysed by homoserine dehydrogenase: OUQ99_25675.
Step 4: L-Homoserine <=> O-Phospho-L-homoserine. Reaction R01771. No gene is listed for this step.
Step 5: O-Phospho-L-homoserine <=> L-Threonine. O-Phospho-L-homoserine + H2O <=> L-Threonine + Orthophosphate (R01466, EC 4.2.3.1). Catalysed by threonine synthase: thrC (OUQ99_03150), thrC (OUQ99_25670).

Trehalose biosynthesis, D-glucose-1P => trehalose (module M00565, partly present):
Step 1: D-Glucose 1-phosphate <=> ADP-glucose. Reaction R00948. No gene is listed for this step.
Step 2: ADP-glucose <=> Amylose. Reaction R02421. No gene is listed for this step.
Step 3: Amylose <=> Starch (R02110, EC 2.4.1.18). Catalysed by 1,4-alpha-glucan branching enzyme: glgB (OUQ99_26125).
Step 4: Starch <=> Maltodextrin. Starch + n H2O <=> (n+1) Maltodextrin (R11261, EC 3.2.1.68). Catalysed by isoamylase: glgX (OUQ99_10245).
Step 5: Maltodextrin <=> 1-alpha-D-[(1->4)-alpha-D-Glucosyl](n-1)-alpha-D-glucopyranoside (R01824, EC 5.4.99.15). Catalysed by (1->4)-alpha-D-glucan 1-alpha-D-glucosylmutase: treY (OUQ99_14085).
Step 6: 1-alpha-D-[(1->4)-alpha-D-Glucosyl](n-1)-alpha-D-glucopyranoside <=> alpha,alpha-Trehalose. 1-alpha-D-[(1->4)-alpha-D-Glucosyl](n-1)-alpha-D-glucopyranoside + H2O <=> alpha,alpha-Trehalose + Maltodextrin (R11256, EC 3.2.1.141). Catalysed by maltooligosyltrehalose trehalohydrolase: treZ (OUQ99_14105).

Phenylalanine biosynthesis, chorismate => phenylpyruvate => phenylalanine (module M00024, partly present):
Step 1: Chorismate <=> Prephenate (R01715, EC 5.4.99.5). Catalysed by chorismate mutase: OUQ99_20230; chorismate mutase: aroH (OUQ99_22195).
Step 2: Prephenate <=> Phenylpyruvate. Prephenate <=> Phenylpyruvate + H2O + CO2 (R01373, EC 4.2.1.51, 4.2.1.91). Catalysed by cyclohexadienyl dehydratase: OUQ99_02025; prephenate dehydratase: pheA (OUQ99_00440).
Step 3: Phenylpyruvate <=> L-Phenylalanine. L-Phenylalanine + 2-Oxoglutarate <=> Phenylpyruvate + L-Glutamate (R00694, EC 2.6.1.1, 2.6.1.9). Catalysed by aspartate aminotransferase: OUQ99_24185, OUQ99_27700; histidinol-phosphate aminotransferase: OUQ99_22500, hisC.

dTDP-D-forosamine biosynthesis (module M00802, partly present):
Step 1: dTDP-4-oxo-6-deoxy-D-glucose <=> dTDP-3,4-dioxo-2,6-dideoxy-D-glucose. dTDP-4-oxo-6-deoxy-D-glucose <=> dTDP-3,4-dioxo-2,6-dideoxy-D-glucose + H2O (R05518, EC 4.2.1.159). Catalysed by dTDP-4-dehydro-6-deoxy-alpha-D-glucopyranose 2,3-dehydratase: OUQ99_30535.
Step 2: dTDP-3,4-dioxo-2,6-dideoxy-D-glucose <=> dTDP-4-oxo-2,6-dideoxy-D-glucose. dTDP-3,4-dioxo-2,6-dideoxy-D-glucose + NADPH + H+ <=> dTDP-4-oxo-2,6-dideoxy-D-glucose + NADP+ (R05526, EC 1.1.1.384). Catalysed by dTDP-3,4-didehydro-2,6-dideoxy-alpha-D-glucose 3-reductase: OUQ99_30485.
Step 3: dTDP-4-oxo-2,6-dideoxy-D-glucose <=> dTDP-4-oxo-2,3,6-trideoxy-D-glucose. dTDP-4-oxo-2,6-dideoxy-D-glucose + Reduced ferredoxin + H+ <=> dTDP-4-oxo-2,3,6-trideoxy-D-glucose + H2O + Oxidized ferredoxin (R08930, EC 4.2.1.164). Catalysed by dTDP-4-dehydro-2,6-dideoxy-D-glucose 3-dehydratase: rfbH (OUQ99_30480).
Step 4: dTDP-4-oxo-2,3,6-trideoxy-D-glucose <=> dTDP-4-amino-2,3,4,6-tetradeoxy-D-glucose. Reaction R08931. No gene is listed for this step.
Step 5: dTDP-4-amino-2,3,4,6-tetradeoxy-D-glucose <=> dTDP-D-forosamine. Reaction R08932. No gene is listed for this step.

Ergothioneine biosynthesis, bacteria, histidine => ergothioneine (module M01062, partly present):
Step 1: L-Glutamate + L-Cysteine => gamma-L-Glutamyl-L-cysteine. ATP + L-Glutamate + L-Cysteine <=> ADP + Orthophosphate + gamma-L-Glutamyl-L-cysteine (R00894, EC 6.3.2.2). Catalysed by glutamate---cysteine ligase: egtA (OUQ99_23990).
Step 2: New starting compound: L-Histidine => Hercynine. L-Histidine + 3 S-Adenosyl-L-methionine + H+ <=> Hercynine + 3 S-Adenosyl-L-homocysteine (R01169, EC 2.1.1.44). Catalysed by L-histidine Nalpha-methyltransferase: egtD (OUQ99_23975).
Step 3: gamma-L-Glutamyl-L-cysteine + Hercynine => gamma-L-Glutamyl-S-(hercyn-2-yl)-L-cysteine S-oxide. Hercynine + gamma-L-Glutamyl-L-cysteine + Oxygen <=> gamma-L-Glutamyl-S-(hercyn-2-yl)-L-cysteine S-oxide + H2O (R11013, EC 1.14.99.50). Catalysed by gamma-glutamyl hercynylcysteine S-oxide synthase: egtB (OUQ99_23985).
Step 4: gamma-L-Glutamyl-S-(hercyn-2-yl)-L-cysteine S-oxide => S-(Hercyn-2-yl)-L-cysteine S-oxide. gamma-L-Glutamyl-S-(hercyn-2-yl)-L-cysteine S-oxide + H2O <=> S-(Hercyn-2-yl)-L-cysteine S-oxide + L-Glutamate (R11021, EC 3.5.1.118). Catalysed by gamma-glutamyl hercynylcysteine S-oxide hydrolase: egtC (OUQ99_23980).
Step 5: S-(Hercyn-2-yl)-L-cysteine S-oxide => Ergothioneine. Reaction R11023. No gene is listed for this step.

dTDP-D-desosamine biosynthesis (module M00797, partly present):
Step 1: dTDP-4-oxo-6-deoxy-D-glucose <=> dTDP-4-amino-4,6-dideoxy-D-glucose. Reaction R02773. No gene is listed for this step.
Step 2: dTDP-4-amino-4,6-dideoxy-D-glucose <=> dTDP-3-oxo-4,6-dideoxy-D-glucose. Reaction R08583. No gene is listed for this step.
Step 3: dTDP-3-oxo-4,6-dideoxy-D-glucose <=> dTDP-3-amino-3,4,6-trideoxy-D-glucose. dTDP-3-oxo-4,6-dideoxy-D-glucose + L-Glutamate <=> dTDP-3-amino-3,4,6-trideoxy-D-glucose + 2-Oxoglutarate (R06426, EC 2.6.1.106). Catalysed by dTDP-3-amino-2,3,6-trideoxy-4-keto-D-glucose/dTDP-3-amino-3,4,6-trideoxy-alpha-D-glucose/dTDP-2,6-dideoxy-D-kanosamine transaminase: OUQ99_30540.
Step 4: dTDP-3-amino-3,4,6-trideoxy-D-glucose <=> dTDP-D-desosamine. dTDP-3-amino-3,4,6-trideoxy-D-glucose + 2 S-Adenosyl-L-methionine <=> dTDP-D-desosamine + 2 S-Adenosyl-L-homocysteine (R06427, EC 2.1.1.234). Catalysed by dTDP-3-amino-3,4,6-trideoxy-alpha-D-glucopyranose N,N-dimethyltransferase: OUQ99_30640.

dTDP-L-Rha biosynthesis, Glc-1P => dTDP-L-Rha (module M00793, partly present):
Step 1: D-Glucose 1-phosphate <=> dTDP-glucose. dTTP + D-Glucose 1-phosphate <=> Diphosphate + dTDP-glucose (R02328, EC 2.7.7.24). Catalysed by glucose-1-phosphate thymidylyltransferase: rfbA (OUQ99_30605).
Step 2: dTDP-glucose <=> dTDP-4-oxo-6-deoxy-D-glucose. dTDP-glucose <=> dTDP-4-oxo-6-deoxy-D-glucose + H2O (R06513, EC 4.2.1.46). Catalysed by dTDP-glucose 4,6-dehydratase: rfbB (OUQ99_30600).
Step 3: dTDP-4-oxo-6-deoxy-D-glucose <=> dTDP-4-dehydro-beta-L-rhamnose. Reaction R06514. No gene is listed for this step.
Step 4: dTDP-4-dehydro-beta-L-rhamnose <=> dTDP-L-rhamnose. Reaction R02777. No gene is listed for this step.

Zeaxanthin biosynthesis, lycopene => beta-carotene => zeaxanthin (module M01045, partly present):
Step 1: Lycopene <=> gamma-Carotene (R05341, EC 5.5.1.19). Catalysed by lycopene beta-cyclase: OUQ99_06170.
Step 2: gamma-Carotene <=> beta-Carotene (R03824, EC 5.5.1.19). Catalysed by lycopene beta-cyclase: OUQ99_06170.
Step 3: beta-Carotene <=> beta-Cryptoxanthin. Reaction R07558. No gene is listed for this step.
Step 4: beta-Cryptoxanthin <=> Zeaxanthin. Reaction R07559. No gene is listed for this step.

Further reactions:
7,9,12-Octaketide intermediate 3 <=> Octaketide bicyclic intermediate. 7,9,12-Octaketide intermediate 3 <=> Octaketide bicyclic intermediate + H2O (R09305, EC 4.-.-.-). Catalysed by cyclase: OUQ99_21475.
OPC8-CoA <=> trans-2-Enoyl-OPC8-CoA. OPC8-CoA + FAD <=> trans-2-Enoyl-OPC8-CoA + FADH2 (R07888, EC 1.3.3.6). Catalysed by acyl-CoA oxidase: OUQ99_02800, OUQ99_08185.
3-Oxo-OPC8-CoA <=> OPC6-CoA. OPC6-CoA + Acetyl-CoA <=> CoA + 3-Oxo-OPC8-CoA (R07891, EC 2.3.1.16). Catalysed by acetyl-CoA acyltransferase: OUQ99_03430, OUQ99_10175.
OPC6-CoA <=> trans-2-Enoyl-OPC6-CoA. OPC6-CoA + FAD <=> trans-2-Enoyl-OPC6-CoA + FADH2 (R07892, EC 1.3.3.6). Catalysed by acyl-CoA oxidase: OUQ99_02800, OUQ99_08185.
3-Oxo-OPC6-CoA <=> OPC4-CoA. OPC4-CoA + Acetyl-CoA <=> CoA + 3-Oxo-OPC6-CoA (R07895, EC 2.3.1.16). Catalysed by acetyl-CoA acyltransferase: OUQ99_03430, OUQ99_10175.
OPC4-CoA <=> trans-2-Enoyl-OPC4-CoA. OPC4-CoA + FAD <=> trans-2-Enoyl-OPC4-CoA + FADH2 (R07896, EC 1.3.3.6). Catalysed by acyl-CoA oxidase: OUQ99_02800, OUQ99_08185.
3-Oxo-OPC4-CoA <=> (+)-7-Isojasmonic acid CoA. (+)-7-Isojasmonic acid CoA + Acetyl-CoA <=> CoA + 3-Oxo-OPC4-CoA (R07899, EC 2.3.1.16). Catalysed by acetyl-CoA acyltransferase: OUQ99_03430, OUQ99_10175.
Acetyl-CoA <=> Acetoacetyl-CoA. 2 Acetyl-CoA <=> CoA + Acetoacetyl-CoA (R00238, EC 2.3.1.16, 2.3.1.9). Catalysed by acetyl-CoA C-acetyltransferase: OUQ99_03430, OUQ99_25495, OUQ99_26910; acetyl-CoA acyltransferase: OUQ99_03430, OUQ99_10175.
(S)-3-Hydroxy-3-methylglutaryl-CoA <=> (R)-Mevalonate. (R)-Mevalonate + CoA + 2 NAD+ <=> (S)-3-Hydroxy-3-methylglutaryl-CoA + 2 NADH + 2 H+ (R02081, EC 1.1.1.88). Catalysed by hydroxymethylglutaryl-CoA reductase: OUQ99_21745.
2-Methoxy-6-all-trans-polyprenyl-1,4-benzoquinol <=> 5-Methoxy-2-methyl-3-(all-trans-polyprenyl)benzene-1,4-diol. S-Adenosyl-L-methionine + 2-Methoxy-6-all-trans-polyprenyl-1,4-benzoquinol <=> S-Adenosyl-L-homocysteine + 5-Methoxy-2-methyl-3-(all-trans-polyprenyl)benzene-1,4-diol (R09737, EC 2.1.1.201). Catalysed by demethylmenaquinone methyltransferase / 2-methoxy-6-polyprenyl-1,4-benzoquinol methylase: OUQ99_28210.
D-Fructose 6-phosphate <=> D-Mannose 6-phosphate. D-Mannose 6-phosphate <=> D-Fructose 6-phosphate (R00772, EC 5.3.1.8). Catalysed by mannose-6-phosphate isomerase: manA (OUQ99_07665).
D-Mannose 6-phosphate <=> D-Mannose 1-phosphate (R01818, EC 5.4.2.8). Catalysed by phosphomannomutase: OUQ99_05280, OUQ99_08040; mannose-1-phosphate guanylyltransferase / phosphomannomutase: OUQ99_20210.
D-Mannose 1-phosphate <=> GDP-mannose. GTP + D-Mannose 1-phosphate <=> Diphosphate + GDP-mannose (R00885, EC 2.7.7.13). Catalysed by mannose-1-phosphate guanylyltransferase / phosphomannomutase: OUQ99_20210.
L-Galactose <=> L-Galactono-1,4-lactone. L-Galactose + NAD+ <=> L-Galactono-1,4-lactone + NADH + H+ (R07675, EC 1.1.1.122). Catalysed by D-threo-aldose 1-dehydrogenase: OUQ99_22020.
Anthraniloyl-CoA <=> 2-Methylquinolin-4-ol. Anthraniloyl-CoA + 2 Malonyl-CoA <=> 2-Methylquinolin-4-ol + 3 CO2 + 3 CoA (R12049, EC 2.3.1.-). Catalysed by acyl carrier protein: OUQ99_09475.
Indoleglycerol phosphate <=> Indole. Indoleglycerol phosphate <=> Indole + D-Glyceraldehyde 3-phosphate (R02340, EC 4.2.1.20). Catalysed by tryptophan synthase alpha chain: trpA; tryptophan synthase beta chain: trpB.
L-Methionine <=> S-Adenosyl-L-methionine. Orthophosphate + Diphosphate + S-Adenosyl-L-methionine <=> ATP + L-Methionine + H2O (R00177, EC 2.5.1.6). Catalysed by S-adenosylmethionine synthetase: metK (OUQ99_08730).
Protomycinolide IV <=> Mycinamicin VIII. dTDP-D-desosamine + Protomycinolide IV <=> Mycinamicin VIII + dTDP (R10876, EC 2.4.1.-). Catalysed by protomycinolide IV desosaminyltransferase: OUQ99_30490, OUQ99_30495, OUQ99_30530, OUQ99_30550, OUQ99_30570.
L-4-Hydroxyphenylglycine + L-Arginine + L-Serine <=> Nocardicin G. 5 ATP + 3 L-4-Hydroxyphenylglycine + L-Arginine + L-Serine + H2O <=> 5 AMP + 5 Diphosphate + Nocardicin G + L-4-Hydroxyphenylglycyl-L-arginine (R10880). Catalysed by MbtH protein: OUQ99_13430, OUQ99_18250.
O-Phospho-L-serine <=> N-[(2S)-2-Amino-2-carboxyethyl]-L-glutamate. O-Phospho-L-serine + L-Glutamate <=> N-[(2S)-2-Amino-2-carboxyethyl]-L-glutamate + Orthophosphate (R11705, EC 2.5.1.140). Catalysed by N-(2-amino-2-carboxyethyl)-L-glutamate synthase: sbnA (OUQ99_18245).
dTDP-3,4-dioxo-2,6-dideoxy-D-glucose <=> dTDP-4-oxo-2,6-dideoxy-D-allose. dTDP-3,4-dioxo-2,6-dideoxy-D-glucose + NADPH + H+ <=> dTDP-4-oxo-2,6-dideoxy-D-allose + NADP+ (R11051, EC 1.1.1.-). Catalysed by NDP-hexose C3-ketoreductase / dTDP-4-oxo-2-deoxy-alpha-D-pentos-2-ene 2,3-reductase: OUQ99_30580.
dTDP-3,4-dioxo-2,6-dideoxy-D-glucose <=> dTDP-3-amino-2,3,6-trideoxy-4-keto-D-glucose. dTDP-3,4-dioxo-2,6-dideoxy-D-glucose + L-Glutamate <=> dTDP-3-amino-2,3,6-trideoxy-4-keto-D-glucose + 2-Oxoglutarate (R06631, EC 2.6.1.-). Catalysed by dTDP-3-amino-2,3,6-trideoxy-4-keto-D-glucose/dTDP-3-amino-3,4,6-trideoxy-alpha-D-glucose/dTDP-2,6-dideoxy-D-kanosamine transaminase: OUQ99_30540.
2-Hydroxy-5-methyl-1-naphthoate <=> 2,7-Dihydroxy-5-methyl-1-naphthoate. 2-Hydroxy-5-methyl-1-naphthoate + 2 Reduced ferredoxin + 2 H+ + Oxygen <=> 2,7-Dihydroxy-5-methyl-1-naphthoate + 2 Oxidized ferredoxin + H2O (R10796, EC 1.14.15.31). Catalysed by 2-hydroxy-5-methyl-1-naphthoate 7-hydroxylase: OUQ99_09545, OUQ99_10545.
dTDP-3-oxo-2,6-dideoxy-D-glucose <=> dTDP-2,6-dideoxy-D-kanosamine (R08928). Catalysed by dTDP-3-amino-2,3,6-trideoxy-4-keto-D-glucose/dTDP-3-amino-3,4,6-trideoxy-alpha-D-glucose/dTDP-2,6-dideoxy-D-kanosamine transaminase: OUQ99_30540.
delta-Carotene <=> alpha-Carotene (R06962, EC 5.5.1.19). Catalysed by lycopene beta-cyclase: OUQ99_06170.
Fe-coproporphyrin III <=> Heme. Fe-coproporphyrin III + 2 Hydrogen peroxide <=> Heme + 2 CO2 + 4 H2O (R11522, EC 1.3.98.5). Catalysed by hydrogen peroxide-dependent heme synthase: OUQ99_10210.
L-Arogenate <=> L-Phenylalanine. L-Arogenate <=> L-Phenylalanine + H2O + CO2 (R00691, EC 4.2.1.51, 4.2.1.91). Catalysed by cyclohexadienyl dehydratase: OUQ99_02025; prephenate dehydratase: pheA.
O-Acetyl-L-serine + Hydrogen sulfide <=> L-Cysteine. O-Acetyl-L-serine + Hydrogen sulfide <=> L-Cysteine + Acetate (R00897, EC 2.5.1.47). Catalysed by cysteine synthase: OUQ99_07365, OUQ99_13065.
3-Dehydroshikimate <=> 3,4-Dihydroxybenzoate. 3-Dehydroshikimate <=> 3,4-Dihydroxybenzoate + H2O (R01627, EC 4.2.1.118). Catalysed by 3-dehydroshikimate dehydratase: OUQ99_25235.
Cadaverine => N-Hydroxycadaverine. Cadaverine + FADH2 + Oxygen <=> N-Hydroxycadaverine + FAD + H2O (R13598, EC 1.14.13.-). Catalysed by putrescine/cadaverine/1,3-diaminopropane N-hydroxylase: OUQ99_07610.
Acyl-carrier protein + Malonyl-CoA <=> Malonyl-[acyl-carrier protein]. Malonyl-CoA + Acyl-carrier protein <=> CoA + Malonyl-[acyl-carrier protein] (R01626, EC 2.3.1.39). Catalysed by [acyl-carrier-protein] S-malonyltransferase: OUQ99_02930, OUQ99_09485.
Ultra-long-chain mono-unsaturated trans-2-enoyl-[acyl-carrier protein] <=> Ultra-long-chain mono-unsaturated acyl-[acyl-carrier protein]. Ultra-long-chain mono-unsaturated acyl-[acyl-carrier protein] + NAD+ <=> Ultra-long-chain mono-unsaturated trans-2-enoyl-[acyl-carrier protein] + NADH + H+ (R13269, EC 1.3.1.118). Catalysed by meromycolic acid enoyl-[acyl-carrier protein] reductase: fabI (OUQ99_06680), fabI (OUQ99_10455).
Ultra-long-chain di-unsaturated trans-2-enoyl-[acyl-carrier protein] <=> Ultra-long-chain di-unsaturated acyl-[acyl-carrier protein]. Ultra-long-chain di-unsaturated acyl-[acyl-carrier protein] + NAD+ <=> Ultra-long-chain di-unsaturated trans-2-enoyl-[acyl-carrier protein] + NADH + H+ (R13273, EC 1.3.1.118). Catalysed by meromycolic acid enoyl-[acyl-carrier protein] reductase: fabI.
Acetyl-CoA <=> Malonyl-CoA. ATP + Acetyl-CoA + HCO3- <=> ADP + Orthophosphate + Malonyl-CoA (R00742, EC 6.4.1.2). Catalysed by acetyl-CoA/propionyl-CoA/long-chain acyl-CoA carboxylase, biotin carboxylase, biotin carboxyl carrier protein: OUQ99_04460.
Pantetheine 4'-phosphate <=> Pantetheine. Pantetheine 4'-phosphate + H2O <=> Pantetheine + Orthophosphate (R10748, EC 3.1.3.110). Catalysed by 4'-phosphopantetheine phosphatase: OUQ99_05425.
Acetaldehyde <=> Acetate. Acetaldehyde + NAD+ + H2O <=> Acetate + NADH + H+ (R00710, EC 1.2.1.3). Catalysed by aldehyde dehydrogenase (NAD+): OUQ99_06785, OUQ99_08025, OUQ99_15795.
Acetate <=> Acetyl-CoA. ATP + Acetate + CoA <=> AMP + Diphosphate + Acetyl-CoA (R00235, EC 6.2.1.1). Catalysed by acetyl-CoA synthetase: acs (OUQ99_00755), OUQ99_14270, OUQ99_21460, OUQ99_25055.
Propanoyl-CoA + Acetyl-CoA <=> 2-Methylacetoacetyl-CoA. Propanoyl-CoA + Acetyl-CoA <=> CoA + 2-Methylacetoacetyl-CoA (R00927, EC 2.3.1.16). Catalysed by acetyl-CoA acyltransferase: OUQ99_03430, OUQ99_10175.
cis-beta-D-Glucosyl-2-hydroxycinnamate <=> cis-2-Hydroxycinnamate. cis-beta-D-Glucosyl-2-hydroxycinnamate + H2O <=> cis-2-Hydroxycinnamate + D-Glucose (R04998, EC 3.2.1.21). Catalysed by beta-glucosidase: OUQ99_02165, OUQ99_13650, OUQ99_19485; beta-glucosidase: OUQ99_08155, OUQ99_11735, OUQ99_23165.
Acetaldehyde <=> Acetate. Acetaldehyde + NADP+ + H2O <=> Acetate + NADPH + H+ (R00711, EC 1.2.1.-). Catalysed by aldehyde dehydrogenase: OUQ99_28940.
Malonyl-CoA <=> 3-Hydroxyhexadeca-4,6,8,10,12,14-hexaenoyl-[acp]. 8 Malonyl-CoA + 7 NADPH + 7 H+ + Acyl-carrier protein <=> 3-Hydroxyhexadeca-4,6,8,10,12,14-hexaenoyl-[acp] + 8 CoA + 8 CO2 + 6 H2O + 7 NADP+ (R11435). Catalysed by enediyne polyketide synthase: OUQ99_16590.
3-Hydroxyhexadeca-4,6,8,10,12,14-hexaenoyl-[acp] <=> 1,3,5,7,9,11,13-Pentadecaheptaene. 3-Hydroxyhexadeca-4,6,8,10,12,14-hexaenoyl-[acp] <=> 1,3,5,7,9,11,13-Pentadecaheptaene + CO2 + Acyl-carrier protein (R11436). Catalysed by enediyne core biosynthesis thioesterase: OUQ99_16585.
Malonyl-CoA <=> Dodecanoyl-[acyl-carrier protein]. Malonyl-CoA + Acetyl-CoA <=> Dodecanoyl-[acyl-carrier protein] (R11671). Catalysed by 3-oxoacyl-[acyl-carrier protein] reductase: fabG (OUQ99_02875), fabG (OUQ99_02920), OUQ99_10450, OUQ99_11020, OUQ99_14160, OUQ99_18995, OUQ99_21250, OUQ99_21815, fabG (OUQ99_24635), OUQ99_28890, fabG (OUQ99_29020); [acyl-carrier-protein] S-malonyltransferase: OUQ99_02930, OUQ99_09485.
L-Aspartate <=> Oxaloacetate. L-Aspartate + 2-Oxoglutarate <=> Oxaloacetate + L-Glutamate (R00355, EC 2.6.1.1). Catalysed by aspartate aminotransferase: OUQ99_24185, OUQ99_27700.
Glycerone phosphate <=> sn-Glycerol 1-phosphate. sn-Glycerol 1-phosphate + NAD+ <=> Glycerone phosphate + NADH + H+ (R05679, EC 1.1.1.261). Catalysed by glycerol-1-phosphate dehydrogenase [NAD(P)+]: OUQ99_04790.
Glycerone phosphate <=> sn-Glycerol 1-phosphate. sn-Glycerol 1-phosphate + NADP+ <=> Glycerone phosphate + NADPH + H+ (R05680, EC 1.1.1.261). Catalysed by glycerol-1-phosphate dehydrogenase [NAD(P)+]: OUQ99_04790.
Pyruvate <=> Phosphoenolpyruvate. ATP + Pyruvate <=> ADP + Phosphoenolpyruvate (R00200, EC 2.7.1.40). Catalysed by pyruvate kinase: pyk (OUQ99_22340).
Pyruvate <=> Acetyl-CoA. Pyruvate + CoA + NAD+ <=> Acetyl-CoA + CO2 + NADH + H+ (R00209, EC 1.2.1.104). Catalysed by pyruvate dehydrogenase E1 component subunit alpha: pdhA (OUQ99_30970); pyruvate dehydrogenase E1 component subunit beta: OUQ99_30975; dihydrolipoyl dehydrogenase: lpdA; pyruvate dehydrogenase E2 component (dihydrolipoyllysine-residue acetyltransferase): sucB (OUQ99_08365), OUQ99_30980.
Pyruvate <=> Acetyl-CoA. 2 Reduced ferredoxin + Acetyl-CoA + CO2 + 2 H+ <=> 2 Oxidized ferredoxin + Pyruvate + CoA (R01196, EC 1.2.7.11). Catalysed by 2-oxoglutarate/2-oxoacid ferredoxin oxidoreductase subunit alpha: OUQ99_27910; 2-oxoglutarate/2-oxoacid ferredoxin oxidoreductase subunit beta: OUQ99_27915.
Oxaloacetate <=> Phosphoenolpyruvate. GTP + Oxaloacetate <=> GDP + Phosphoenolpyruvate + CO2 (R00431, EC 4.1.1.32). Catalysed by phosphoenolpyruvate carboxykinase (GTP): OUQ99_03520.
Oxaloacetate <=> Phosphoenolpyruvate. ITP + Oxaloacetate <=> IDP + Phosphoenolpyruvate + CO2 (R00726, EC 4.1.1.32). Catalysed by phosphoenolpyruvate carboxykinase (GTP): OUQ99_03520.
L-Tyrosine <=> 3-(4-Hydroxyphenyl)pyruvate. L-Tyrosine + 2-Oxoglutarate <=> 3-(4-Hydroxyphenyl)pyruvate + L-Glutamate (R00734, EC 2.6.1.1, 2.6.1.9). Catalysed by aspartate aminotransferase: OUQ99_24185, OUQ99_27700; histidinol-phosphate aminotransferase: OUQ99_22500, hisC.
all-trans-Neurosporene <=> beta-Zeacarotene (R04801, EC 5.5.1.19). Catalysed by lycopene beta-cyclase: OUQ99_06170.
Isopentenyl diphosphate + Geranyl diphosphate <=> 2-cis,6-trans-Farnesyl diphosphate. Geranyl diphosphate + Isopentenyl diphosphate <=> 2-cis,6-trans-Farnesyl diphosphate + Diphosphate (R08528, EC 2.5.1.68). Catalysed by short-chain Z-isoprenyl diphosphate synthase: OUQ99_26810.
2-cis,6-trans-Farnesyl diphosphate <=> trans,polycis-Polyprenyl diphosphate. 2-cis,6-trans-Farnesyl diphosphate + n Isopentenyl diphosphate <=> n Diphosphate + trans,polycis-Polyprenyl diphosphate (R09731, EC 2.5.1.88). Catalysed by trans,polycis-polyprenyl diphosphate synthase: OUQ99_23520.
Dimethylallyl diphosphate <=> tRNA containing 6-isopentenyladenosine. Dimethylallyl diphosphate + tRNA adenine <=> Diphosphate + tRNA containing 6-isopentenyladenosine (R01122, EC 2.5.1.75). Catalysed by tRNA dimethylallyltransferase: miaA (OUQ99_23800).
Dimethylallyl diphosphate <=> 1-Hydroxy-2-methyl-2-butenyl 4-diphosphate. Dimethylallyl diphosphate + 2 Oxidized ferredoxin + H2O <=> 1-Hydroxy-2-methyl-2-butenyl 4-diphosphate + 2 Reduced ferredoxin + 2 H+ (R08210, EC 1.17.7.4). Catalysed by 4-hydroxy-3-methylbut-2-en-1-yl diphosphate reductase: OUQ99_26725.
Menaquinone <=> Menaquinol. Menaquinone + H+ + NADH <=> Menaquinol + NAD+ (R02964, EC 1.6.5.2). Catalysed by NAD(P)H dehydrogenase (quinone): OUQ99_08640, OUQ99_13355, OUQ99_17045.
6-Amino-6-deoxyfutalosine <=> Futalosine. 6-Amino-6-deoxyfutalosine + H2O <=> Futalosine + Ammonia (R10695, EC 3.5.4.40). Catalysed by aminodeoxyfutalosine deaminase: add (OUQ99_00860).
2,3-Dihydroxybenzoate <=> Enterochelin. 6 ATP + 3 2,3-Dihydroxybenzoate + 3 L-Serine <=> Enterochelin + 6 AMP + 6 Diphosphate (R07644, EC 6.3.2.14). Catalysed by 2,3-dihydroxybenzoate---[aryl-carrier protein] ligase: OUQ99_18145.
Isochorismate <=> Salicylate. Isochorismate <=> Salicylate + Pyruvate (R06602, EC 4.2.99.21). Catalysed by salicylate synthetase: OUQ99_18155.
Phylloquinol <=> Phylloquinone. Phylloquinone + NADH + H+ <=> Phylloquinol + NAD+ (R03816, EC 1.6.5.2). Catalysed by NAD(P)H dehydrogenase (quinone): OUQ99_08640, OUQ99_13355, OUQ99_17045.
2-Oxoglutarate <=> Succinyl-CoA. 2 Reduced ferredoxin + Succinyl-CoA + CO2 + 2 H+ <=> 2 Oxidized ferredoxin + 2-Oxoglutarate + CoA (R01197, EC 1.2.7.11, 1.2.7.3). Catalysed by 2-oxoglutarate/2-oxoacid ferredoxin oxidoreductase subunit alpha: OUQ99_27910; 2-oxoglutarate/2-oxoacid ferredoxin oxidoreductase subunit beta: OUQ99_27915.
2-Oxoglutarate <=> Succinyl-CoA. 2-Oxoglutarate + CoA + NAD+ <=> Succinyl-CoA + CO2 + NADH + H+ (R08549, EC 1.2.1.105). Catalysed by dihydrolipoyl dehydrogenase: lpdA; multifunctional 2-oxoglutarate metabolism enzyme: OUQ99_05660.
L-Glutamate <=> 2-Oxoglutarate. 2 L-Glutamate + NADP+ <=> L-Glutamine + 2-Oxoglutarate + NADPH + H+ (R00114, EC 1.4.1.13). Catalysed by glutamate synthase (NADPH) large chain: gltB (OUQ99_22370); glutamate synthase (NADPH) small chain: OUQ99_22365.
L-Glutamate <=> L-Glutamyl 5-phosphate. ATP + L-Glutamate <=> ADP + L-Glutamyl 5-phosphate (R00239, EC 2.7.2.11). Catalysed by glutamate 5-kinase: proB (OUQ99_06965).
L-Glutamate <=> N-Acetyl-L-glutamate. Acetyl-CoA + L-Glutamate <=> CoA + N-Acetyl-L-glutamate (R00259, EC 2.3.1.1). Catalysed by amino-acid N-acetyltransferase: OUQ99_28515; glutamate N-acetyltransferase / amino-acid N-acetyltransferase: argJ (OUQ99_03105), OUQ99_08860; N-acetylglutamate synthase: OUQ99_07350.
N-Acetyl-L-glutamate <=> N-Acetyl-L-glutamate 5-phosphate. ATP + N-Acetyl-L-glutamate <=> ADP + N-Acetyl-L-glutamate 5-phosphate (R02649, EC 2.7.2.8). Catalysed by acetylglutamate kinase: argB (OUQ99_08865).
L-Glutamate + L-Aspartate 4-semialdehyde <=> 2-Oxoglutarate + L-2,4-Diaminobutanoate (R06977, EC 2.6.1.76). Catalysed by diaminobutyrate-2-oxoglutarate transaminase: ectB (OUQ99_27170).
Links L-2,4-Diaminobutanoate and 1,3-Diaminopropane. L-2,4-Diaminobutanoate <=> 1,3-Diaminopropane + CO2 (R07650, EC 4.1.1.86). Catalysed by L-2,4-diaminobutyrate decarboxylase: OUQ99_07615.
Uroporphyrinogen I <=> Coproporphyrinogen I. Uroporphyrinogen I <=> Coproporphyrinogen I + 4 CO2 (R04972, EC 4.1.1.37). Catalysed by uroporphyrinogen decarboxylase: hemE.
Coproporphyrinogen III <=> Coproporphyrin III. Coproporphyrinogen III + 3 Oxygen <=> Coproporphyrin III + 3 Hydrogen peroxide (R04178, EC 1.3.3.15). Catalysed by protoporphyrinogen/coproporphyrinogen III oxidase: OUQ99_07575, hemG.
Protoporphyrin <=> Magnesium protoporphyrin. ATP + Protoporphyrin + Magnesium cation + H2O <=> ADP + Orthophosphate + Magnesium protoporphyrin + 2 H+ (R03877, EC 6.6.1.1). Catalysed by magnesium chelatase subunit D: OUQ99_28030; magnesium chelatase subunit I: OUQ99_26865.
Heme <=> Heme O. Heme + H2O + trans,trans-Farnesyl diphosphate <=> Heme O + Diphosphate (R07411, EC 2.5.1.141). Catalysed by heme o synthase: OUQ99_09330.
Heme O <=> Heme A. Heme O + H2O + 2 Acceptor <=> Heme A + 2 Reduced acceptor (R07412, EC 1.17.99.9). Catalysed by heme a synthase: OUQ99_09370.
Heme <=> Biliverdin. Heme + 6 Reduced ferredoxin + 3 Oxygen + 6 H+ <=> Biliverdin + Fe2+ + CO + 6 Oxidized ferredoxin + 3 H2O (R11579, EC 1.14.15.20). Catalysed by heme oxygenase (biliverdin-producing, ferredoxin): OUQ99_25005.
3-Phospho-D-glycerate <=> 3-Phospho-D-glyceroyl phosphate. ATP + 3-Phospho-D-glycerate <=> ADP + 3-Phospho-D-glyceroyl phosphate (R01512, EC 2.7.2.3). Catalysed by phosphoglycerate kinase: OUQ99_09125.
3-Phospho-D-glycerate <=> 3-Phosphonooxypyruvate. 3-Phospho-D-glycerate + NAD+ <=> 3-Phosphonooxypyruvate + NADH + H+ (R01513, EC 1.1.1.95). Catalysed by D-3-phosphoglycerate dehydrogenase / 2-oxoglutarate reductase: OUQ99_25715, serA (OUQ99_26500).
L-Serine <=> Pyruvate. L-Serine <=> Pyruvate + Ammonia (R00220, EC 4.3.1.17, 4.3.1.19). Catalysed by L-serine dehydratase: OUQ99_25105; threonine dehydratase: OUQ99_16190, OUQ99_16295.
L-Serine <=> O-Phospho-L-serine. O-Phospho-L-serine + H2O <=> L-Serine + Orthophosphate (R00582, EC 3.1.3.3). Catalysed by phosphoserine phosphatase: serB (OUQ99_00800).
O-Phospho-L-serine <=> 3-Phosphonooxypyruvate. O-Phospho-L-serine + 2-Oxoglutarate <=> 3-Phosphonooxypyruvate + L-Glutamate (R04173, EC 2.6.1.52). Catalysed by phosphoserine aminotransferase: serC (OUQ99_03385).
L-Serine <=> L-Cysteine. L-Serine + Hydrogen sulfide <=> L-Cysteine + H2O (R00891, EC 4.2.1.22). Catalysed by cystathionine beta-synthase: OUQ99_26900.
L-Serine <=> L-Cystathionine. L-Serine + L-Homocysteine <=> L-Cystathionine + H2O (R01290, EC 4.2.1.22). Catalysed by cystathionine beta-synthase: OUQ99_26900.
L-Homocysteine <=> L-Methionine. 5-Methyltetrahydrofolate + L-Homocysteine <=> Tetrahydrofolate + L-Methionine (R00946, EC 2.1.1.13). Catalysed by 5-methyltetrahydrofolate--homocysteine methyltransferase: metH (OUQ99_19670).
2-(2'-Methylthio)ethylmalic acid <=> 3-(2'-Methylthio)ethylmalic acid (R08620, EC 4.2.1.170). Catalysed by 3-isopropylmalate/(R)-2-methylmalate dehydratase large subunit: leuC.
2-Oxo-5-methylthiopentanoic acid <=> Homomethionine. 2-Oxo-5-methylthiopentanoic acid + L-Amino acid <=> Homomethionine + 2-Oxo acid (R08622, EC 2.6.1.-). Catalysed by branched-chain amino acid aminotransferase: OUQ99_07850, OUQ99_26470.
L-Homocysteine <=> L-Methionine. 5-Methyltetrahydropteroyltri-L-glutamate + L-Homocysteine <=> Tetrahydropteroyltri-L-glutamate + L-Methionine (R04405, EC 2.1.1.14). Catalysed by 5-methyltetrahydropteroyltriglutamate--homocysteine methyltransferase: metE (OUQ99_23195).
L-Homocysteine <=> L-Methionine. S-Methyl-L-methionine + L-Homocysteine <=> 2 L-Methionine (R11063, EC 2.1.1.10). Catalysed by homocysteine S-methyltransferase: mmuM (OUQ99_22730).
D-Glycerate <=> 2-Phospho-D-glycerate. D-Glycerate + ATP <=> 2-Phospho-D-glycerate + ADP (R08572, EC 2.7.1.165). Catalysed by glycerate 2-kinase: OUQ99_11555.
2-Phospho-D-glycerate <=> Phosphoenolpyruvate. 2-Phospho-D-glycerate <=> Phosphoenolpyruvate + H2O (R00658, EC 4.2.1.11). Catalysed by enolase 1/2/3: eno (OUQ99_26965).
2-Phospho-D-glycerate <=> 3-Phospho-D-glycerate (R01518, EC 5.4.2.11). Catalysed by 2,3-bisphosphoglycerate-dependent phosphoglycerate mutase: OUQ99_02485.
Ammonia <=> L-Glutamine. L-Glutamine + H2O <=> L-Glutamate + Ammonia (R00256, EC 3.5.1.2, 6.3.5.5). Catalysed by glutaminase: OUQ99_29250; carbamoyl-phosphate synthase large subunit: carB; carbamoyl-phosphate synthase small subunit: carA; phosphoribosylformylglycinamidine synthase subunit PurQ / glutaminase: purQ (OUQ99_01440).
Acarbose <=> Acarbose 7IV-phosphate. ATP + Acarbose <=> ADP + Acarbose 7IV-phosphate (R11184, EC 2.7.1.187). Catalysed by acarbose 7IV-phosphotransferase: OUQ99_21855.
L-Proline <=> (S)-1-Pyrroline-5-carboxylate. L-Proline + NAD+ <=> (S)-1-Pyrroline-5-carboxylate + NADH + H+ (R01248, EC 1.5.1.2). Catalysed by pyrroline-5-carboxylate reductase: proC (OUQ99_28445).
